Pentose phosphate pathway in Lacticaseibacillus paracasei subsp. paracasei Lpp123
Subsystem of Lactobacillus paracasei subsp. paracasei Lpp123 (Tjmoutinho/Lactobacillus), a genome-scale metabolic model of Lacticaseibacillus paracasei subsp. paracasei Lpp123. It holds 15 reactions and 22 genes.
The model file names no subsystems; reactions are grouped by the subsystem or pathway that their identifiers have in BiGG, VMH, KEGG or MetaCyc, so a group may be only a fragment of its pathway.

reaction | equation | compartment | EC | gene rule | PMID
ATP:2-dehydro-3-deoxy-D-gluconate 6-phosphotransferase | ATP + 2-keto-3-deoxygluconate <=> ADP + H+ + 2-Keto-3-deoxy-6-phosphogluconate | cytosol | 2.7.1.178, 2.7.1.45 | 1256201_._3_._peg_._1496 or 1256201_._3_._peg_._1497 or 1256201_._3_._peg_._2008 | -
2-dehydro-3-deoxy-D-gluconate-6-phosphate D-glyceraldehyde-3-phosphate-lyase | 2-Keto-3-deoxy-6-phosphogluconate <=> Pyruvate + Glyceraldehyde3-phosphate | cytosol | 4.1.2.-, 4.1.2.14 | (1256201_._3_._peg_._2425 or 1256201_._3_._peg_._477 or 1256201_._3_._peg_._478) and 1256201_._3_._peg_._2425 | -
sedoheptulose-7-phosphate:D-glyceraldehyde-3-phosphate glyceronetransferase | Glyceraldehyde3-phosphate + Sedoheptulose7-phosphate <=> D-fructose-6-phosphate + D-Erythrose4-phosphate | cytosol | 2.2.1.2 | 1256201_._3_._peg_._1951 | -
2-deoxy-D-ribose-5-phosphate acetaldehyde-lyase (D-glyceraldehyde-3-phosphate-forming) | deoxyribose-5-phosphate <=> Acetaldehyde + Glyceraldehyde3-phosphate | cytosol | 4.1.2.4 | 1256201_._3_._peg_._1707 or 1256201_._3_._peg_._1979 | -
ATP:(R)-glycerate 2-phosphotransferase | ATP + Glycerate <=> ADP + H+ + 2-Phospho-D-glycerate | cytosol | 2.7.1.-, 2.7.1.165, 2.7.1.31 | 1256201_._3_._peg_._622 | -
2-Deoxy-D-ribose 1-phosphate 1,5-phosphomutase | deoxyribose-1-phosphate <=> deoxyribose-5-phosphate | cytosol | 5.4.2.7 | 1256201_._3_._peg_._1980 | -
ATP:D-Gluconate 6-phosphotransferase | ATP + GLCN <=> ADP + H+ + 6-Phospho-D-gluconate | cytosol | 2.7.1.12 | 1256201_._3_._peg_._1443 or 1256201_._3_._peg_._1443 | -
6-Phospho-D-gluconate:NADP+ 2-oxidoreductase (decarboxylating) | NADP + 6-Phospho-D-gluconate => NADPH + CO2 + D-Ribulose5-phosphate | cytosol | 1.1.1.351, 1.1.1.44 | 1256201_._3_._peg_._1444 or 1256201_._3_._peg_._1639 or 1256201_._3_._peg_._2577 | -
D-Ribulose-5-phosphate 3-epimerase | D-Ribulose5-phosphate <=> D-Xylulose5-phosphate | cytosol | 5.1.3.1 | 1256201_._3_._peg_._905 | -
D-Xylulose 5-phosphate D-glyceraldehyde-3-phosphate-lyase (adding phosphate; acetyl-phosphate-forming) | Phosphate + D-Xylulose5-phosphate => H2O + Glyceraldehyde3-phosphate + Acetylphosphate | cytosol | 4.1.2.22, 4.1.2.9 | 1256201_._3_._peg_._84 | -
D-ribose-5-phosphate aldose-ketose-isomerase | D-Ribulose5-phosphate => ribose-5-phosphate | cytosol | 5.3.1.6 | - | -
ATP:D-ribose-5-phosphate diphosphotransferase | ATP + ribose-5-phosphate <=> AMP + H+ + PRPP | cytosol | 2.7.6.1 | 1256201_._3_._peg_._1883 | -
D-Ribose 1,5-phosphomutase | Ribose 1-phosphate <=> ribose-5-phosphate | cytosol | 5.4.2.2, 5.4.2.7 | 1256201_._3_._peg_._1980 or (1256201_._3_._peg_._2404 or 1256201_._3_._peg_._2405) | -
beta-D-Glucose-6-phosphate:NADP+ 1-oxoreductase | NADP + beta-D-Glucose 6-phosphate <=> NADPH + H+ + 6-phospho-D-glucono-1-5-lactone | cytosol | 1.1.1.49 | 1256201_._3_._peg_._297 | -
6-Phospho-D-glucono-1,5-lactone lactonohydrolase | H2O + 6-phospho-D-glucono-1-5-lactone => H+ + 6-Phospho-D-gluconate | cytosol | 3.1.1.31 | 1256201_._3_._peg_._1709 | -